Path2Models BMID000000142468: Caprolactam degradation
Organism: Escherichia coli P12b
2 reactions and 6 genes.
The model assigns no subsystems; reactions are grouped by the KEGG pathway of their KEGG reaction, so a group may be only a fragment of its pathway. Arrows are two-way because the pipeline did not curate directions.

1. (3S)-3-hydroxyacyl-CoA hydro-lyase (MNXR60329_i), EC 4.2.1.17
   H2O + 2,3-didehydroadipoyl-CoA <=> 3-hydroxyadipyl-CoA  (intracellular)
   Genes: P12B_c1733 or P12B_c2434 or P12B_c3968

2. (S)-3-hydroxyacyl-CoA:NAD+ oxidoreductase (MNXR60328_i), EC 1.1.1.157, 1.1.1.35
   H(+) + NADH(2-) + 3-oxoadipyl-CoA(5-) <=> 3-hydroxyadipyl-CoA + NAD(+)  (intracellular)
   Genes: P12B_c1731 or P12B_c2434 or P12B_c3968 or MetaCyc_GI9X_1766_MONOMER or MetaCyc_GI9X_4047_MONOMER

Genes: P12B_c1733, P12B_c2434, P12B_c3968, P12B_c1731, MetaCyc_GI9X_1766_MONOMER, MetaCyc_GI9X_4047_MONOMER